gluconeogenesis II (Methanobacterium thermoautotrophicum) in an organism or community that the file does not name
Subsystem of output_orthofinder_from_ec042 (PaulineGHG/aucomana), a genome-scale metabolic model of an organism or community that the file does not name. It holds 9 reactions and 13 genes.

reaction | equation | compartment | EC | gene rule | PMID
2PGADEHYDRAT-RXN: enolase | 2-phospho-D-glycerate <-> H2O + phosphoenolpyruvate | cytosol | - | ECIAI1_2887 | -
PEPCARBOX-RXN: phosphoenolpyruvate carboxylase | phosphoenolpyruvate + hydrogencarbonate -> phosphate + oxaloacetate | cytosol | - | ECIAI1_4164 | -
PEPDEPHOS-RXN: pyruvate kinase II | H+ + phosphoenolpyruvate + ADP -> pyruvate + ATP | cytosol | - | (ECIAI1_1728) or (ECIAI1_1927) | -
PEPSYNTH-RXN: phosphoenolpyruvate synthase (pyruvate, water dikinase (PEP synthase) | H2O + ATP + pyruvate <-> 2 H+ + phosphate + phosphoenolpyruvate + AMP | cytosol | - | ECIAI1_1756 | -
3PGAREARR-RXN: 2,3-bisphosphoglycerate-independent phosphoglycerate mutase | 2-phospho-D-glycerate <-> 3-phospho-D-glycerate | cytosol | - | (ECIAI1_3785) or (ECIAI1_4620) | -
F16ALDOLASE-RXN: fructose-bisphosphate aldolase class 1 | β-D-fructose 1,6-bisphosphate <-> glycerone phosphate + D-glyceraldehyde 3-phosphate | cytosol | - | (ECIAI1_2171) or (ECIAI1_3045) | -
TRIOSEPISOMERIZATION-RXN: triosephosphate isomerase | D-glyceraldehyde 3-phosphate <-> glycerone phosphate | cytosol | - | ECIAI1_4124 | -
PGLUCISOM-RXN: glucose-6-phosphate isomerase | D-glucopyranose 6-phosphate <-> β-D-fructofuranose 6-phosphate | cytosol | - | ECIAI1_4250 | -
RXN0-5224: carbonic anhydrase | hydrogencarbonate + H+ <-> CO2 + H2O | cytosol | - | (ECIAI1_0341) or (ECIAI1_0124) | -